One subsystem of 1262875.0 (lanl/friendlyNets), a genome-scale metabolic model of Eggerthella sp. CAG:209: 11 reactions and 10 genes.
The model file names no subsystems; reactions are grouped by the subsystem or pathway that their identifiers have in BiGG, VMH, KEGG or MetaCyc, so a group may be only a fragment of its pathway.

reaction | equation | compartment | EC | gene rule | PMID
acetyl-CoA:3-methyl-2-oxobutanoate C-acetyltransferase (thioester-hydrolysing, carboxymethyl-forming) | H2O + Acetyl-CoA + 3-Methyl-2-oxobutanoate -> 2-Isopropylmalate + CoA + H+ | cytosol | 2.3.3.13, 4.1.3.12 | CDB33569.1 | -
2-Isopropylmalate hydro-lyase | 2-Isopropylmalate <-> H2O + 2-Isopropylmaleate | cytosol | 4.2.1.33 | (CDB32994.1 and CDB32995.1) or CDB32995.1 or CDB32994.1 | -
3-Isopropylmalate hydro-lyase | 3-Isopropylmalate <-> 2-Isopropylmaleate + H2O | cytosol | 4.2.1.33 | (CDB32994.1 and CDB32995.1) or CDB32995.1 or CDB32994.1 | -
(R)-2,3-Dihydroxy-3-methylpentanoate:NADP+ oxidoreductase (isomerizing) | 2,3-Dihydroxy-3-methylvalerate + NADP <-> (R)-3-Hydroxy-3-methyl-2-oxopentanoate + NADPH + H+ | cytosol | 1.1.1.86 | CDB33883.1 | -
3-Isopropylmalate:NAD+ oxidoreductase | NAD + 3-Isopropylmalate <-> 2-isopropyl-3-oxosuccinate + NADH + H+ | cytosol | 1.1.1.85 | CDB32993.1 | -
2-Oxo-4-methyl-3-carboxypentanoate decarboxylation | H+ + 2-isopropyl-3-oxosuccinate -> CO2 + 4MOP | cytosol | - | - | -
(R)-2,3-Dihydroxy-3-methylpentanoate hydro-lyase | 2,3-Dihydroxy-3-methylvalerate -> H2O + 3MOP | cytosol | 4.2.1.9 | CDB33879.1 or CDB33878.1 | -
(2R,3S)-3-methylmalate:NAD+ oxidoreductase | NADH + CO2 + 2-Oxobutyrate <-> D-erythro-3-Methylmalate + NAD | cytosol | 1.1.1.85 | CDB32993.1 | -
(R)-2,3-Dihydroxy-3-methylbutanoate:NADP+ oxidoreductase (isomerizing) | NADP + 2,3-Dihydroxy-isovalerate <-> 2-Oxo-3-hydroxyisovalerate + NADPH + H+ | cytosol | 1.1.1.86 | CDB33883.1 | -
pyruvate:2-oxobutanoate acetaldehydetransferase (decarboxylating) | Pyruvate + H+ + 2-Oxobutyrate -> 2-Aceto-2-hydroxybutanoate + CO2 | cytosol | 2.2.1.6 | CDB33880.1 or CDB33881.1 or CDB33882.1 | -
(S)-2-Aceto-2-hydroxybutanoate:NADP+ oxidoreductase (isomerizing) | 2-Aceto-2-hydroxybutanoate -> (R)-3-Hydroxy-3-methyl-2-oxopentanoate | cytosol | 1.1.1.86, 5.4.99.3 | - | -

Subsystem: Valine, leucine and isoleucine biosynthesis